Clostridium_sp_M62 (aitorres2/Analysis-of-Metabolic-Interactions-in-a-Synthetic-Consortium-Including-Butyrogenic-Gut-Microbes): androstenedione degradation
Organism: an organism or community that the file does not name
38 reactions and 2 genes.

1. Succinyl-CoA:acetyl-CoA C-acyltransferase, EC 2.3.1.9, 2.3.1.16
   CoA + 3-Oxoadipyl-CoA → Acetyl-CoA + Succinyl-CoA  (cytosol)
   Genes: contig_34_83769_82594

2. acetyl-CoA:propanoyl-CoA 2-C-acetyltransferase, EC 2.3.1.9, 2.3.1.16
   Acetyl-CoA + Propionyl-CoA ⇌ CoA + 2-Methylacetoacetyl-CoA  (cytosol)
   Genes: contig_34_83769_82594

3. butanoyl-CoA:acetyl-CoA C-butanoyltransferase, EC 2.3.1.9, 2.3.1.16
   Acetyl-CoA + Butyryl-CoA ⇌ CoA + 3-Oxohexanoyl-CoA  (cytosol)
   Genes: contig_34_83769_82594

4. (S)-Hydroxyhexanoyl-CoA:NAD+ oxidoreductase, EC 1.1.1.35
   NAD + (S)-Hydroxyhexanoyl-CoA ⇌ H+ + NADH + 3-Oxohexanoyl-CoA  (cytosol)
   Genes: contig_34_81391_80561

5. Octanoyl-CoA:acetyl-CoA C-acyltransferase, EC 2.3.1.9, 2.3.1.16
   Acetyl-CoA + Octanoyl-CoA ⇌ CoA + 3-Oxodecanoyl-CoA  (cytosol)
   Genes: contig_34_83769_82594

6. (S)-Hydroxydecanoyl-CoA:NAD+ oxidoreductase, EC 1.1.1.35
   NAD + (S)-Hydroxydecanoyl-CoA ⇌ H+ + NADH + 3-Oxodecanoyl-CoA  (cytosol)
   Genes: contig_34_81391_80561

7. myristoyl-CoA:acetylCoA C-myristoyltransferase, EC 2.3.1.9, 2.3.1.16
   Acetyl-CoA + Myristoyl-CoA ⇌ CoA + 3-Oxopalmitoyl-CoA  (cytosol)
   Genes: contig_34_83769_82594

8. (S)-3-Hydroxyhexadecanoyl-CoA:NAD+ oxidoreductase, EC 1.1.1.35
   NAD + (S)-3-Hydroxyhexadecanoyl-CoA ⇌ H+ + NADH + 3-Oxopalmitoyl-CoA  (cytosol)
   Genes: contig_34_81391_80561

9. Decanoyl-CoA:acetyl-CoA C-acyltransferase, EC 2.3.1.9, 2.3.1.16
   Acetyl-CoA + Decanoyl-CoA ⇌ CoA + 3-Oxododecanoyl-CoA  (cytosol)
   Genes: contig_34_83769_82594

10. (S)-3-Hydroxydodecanoyl-CoA:NAD+ oxidoreductase, EC 1.1.1.35
   NAD + (S)-3-Hydroxydodecanoyl-CoA ⇌ H+ + NADH + 3-Oxododecanoyl-CoA  (cytosol)
   Genes: contig_34_81391_80561

11. Hexanoyl-CoA:acetyl-CoA C-acyltransferase, EC 2.3.1.9, 2.3.1.16
   Acetyl-CoA + Hexanoyl-CoA ⇌ CoA + 3-Oxooctanoyl-CoA  (cytosol)
   Genes: contig_34_83769_82594

12. (S)-Hydroxyoctanoyl-CoA:NAD+ oxidoreductase, EC 1.1.1.35
   NAD + (S)-Hydroxyoctanoyl-CoA ⇌ H+ + NADH + 3-Oxooctanoyl-CoA  (cytosol)
   Genes: contig_34_81391_80561

13. rxn03796, EC 2.3.1.9, 2.3.1.16
   CoA + Benzoyl acetyl-CoA ⇌ H+ + Acetyl-CoA + Benzoyl-CoA  (cytosol)
   Genes: contig_34_83769_82594

14. Acyl-CoA:acetyl-CoA C-acyltransferase, EC 2.3.1.9, 2.3.1.16
   Acetyl-CoA + Acyl-CoA ⇌ CoA + 3-Oxoacyl-CoA  (cytosol)
   Genes: contig_34_83769_82594

15. (3S)-3-Hydroxyacyl-CoA:NAD+ oxidoreductase, EC 1.1.1.35
   NAD + (S)-3-Hydroxyacyl-CoA ⇌ H+ + NADH + 3-Oxoacyl-CoA  (cytosol)
   Genes: contig_34_81391_80561

16. Lauroyl-CoA:acetyl-CoA C-acyltransferase, EC 2.3.1.9, 2.3.1.16
   Acetyl-CoA + Lauroyl-CoA ⇌ CoA + 3-Oxotetradecanoyl-CoA  (cytosol)
   Genes: contig_34_83769_82594

17. (S)-3-Hydroxytetradecanoyl-CoA:NAD+ oxidoreductase, EC 1.1.1.35
   H+ + NADH + 3-Oxotetradecanoyl-CoA → NAD + (S)-3-Hydroxytetradecanoyl-CoA  (cytosol)
   Genes: contig_34_81391_80561

18. rxn07681, EC 2.3.1.9, 2.3.1.16
   Acetyl-CoA + OPC6-CoA ⇌ CoA + 3-Oxo-OPC8-CoA  (cytosol)
   Genes: contig_34_83769_82594

19. rxn07680, EC 1.1.1.35
   NAD + 3-Hydroxy-OPC8-CoA ⇌ H+ + NADH + 3-Oxo-OPC8-CoA  (cytosol)
   Genes: contig_34_81391_80561

20. rxn07685, EC 2.3.1.9, 2.3.1.16
   Acetyl-CoA + OPC4-CoA ⇌ CoA + 3-Oxo-OPC6-CoA  (cytosol)
   Genes: contig_34_83769_82594

21. rxn07684, EC 1.1.1.35
   NAD + 3-Hydroxy-OPC6-CoA ⇌ H+ + NADH + 3-Oxo-OPC6-CoA  (cytosol)
   Genes: contig_34_81391_80561

22. rxn07689, EC 2.3.1.9, 2.3.1.16
   Acetyl-CoA + (+)-7-Isojasmonic acid CoA ⇌ CoA + 3-Oxo-OPC4-CoA  (cytosol)
   Genes: contig_34_83769_82594

23. rxn07688, EC 1.1.1.35
   NAD + 3-Hydroxy-OPC4-CoA ⇌ H+ + NADH + 3-Oxo-OPC4-CoA  (cytosol)
   Genes: contig_34_81391_80561

24. rxn07727, EC 2.3.1.9, 2.3.1.16
   Acetyl-CoA + (4Z,7Z,10Z,13Z,16Z,19Z)-Docosahexaenoyl-CoA ⇌ CoA + (6Z,9Z,12Z,15Z,18Z,21Z)-3-Oxotetracosahexa-6,9,12,15,18,21-enoyl-CoA  (cytosol)
   Genes: contig_34_83769_82594

25. rxn07743, EC 2.3.1.9, 2.3.1.16
   Acetyl-CoA + (4Z,7Z,10Z,13Z,16Z)-Docosapentaenoyl-CoA ⇌ CoA + (6Z,9Z,12Z,15Z,18Z)-3-Oxotetracosapenta-6,9,12,15,18-enoyl-CoA  (cytosol)
   Genes: contig_34_83769_82594

26. 7-methyl-3-oxo-6-octenoyl-CoA:acetyl-CoA C-acyltransferase, EC 2.3.1.9, 2.3.1.16
   CoA + 7-Methyl-3-oxo-6-octenoyl-CoA ⇌ Acetyl-CoA + 5-Methylhex-4-enoyl-CoA  (cytosol)
   Genes: contig_34_83769_82594

27. 3-methylcrotonyl-CoA:acetyl-CoA C-acyltransferase, EC 2.3.1.9, 2.3.1.16
   CoA + 5-Methyl-3-oxo-4-hexenoyl-CoA ⇌ H+ + Acetyl-CoA + Dimethylacryloyl-CoA  (cytosol)
   Genes: contig_34_83769_82594

28. (S)-3-Hydroxybutanoyl-CoA:NAD+ oxidoreductase, EC 1.1.1.35
   NAD + (S)-3-Hydroxybutyryl-CoA ⇌ H+ + NADH + Acetoacetyl-CoA  (cytosol)
   Genes: contig_34_81391_80561

29. 3alpha,7alpha,24-trihydroxy-5beta-cholestanoyl-CoA:NAD+ oxidoreductase, EC 1.1.1.35
   NAD + 3alpha,7alpha,24-Trihydroxy-5beta-cholestanoyl-CoA ⇌ H+ + NADH + 3alpha,7alpha-Dihydroxy-5beta-24-oxocholestanoyl-CoA  (cytosol)
   Genes: contig_34_81391_80561

30. acetyl-CoA C-acyltransferase, putative / 3-ketoacyl-CoA thiolase, putative, EC 2.3.1.9, 2.3.1.16
   CoA + 3alpha,7alpha-Dihydroxy-5beta-24-oxocholestanoyl-CoA → Propionyl-CoA + Chenodeoxyglycocholoyl-CoA  (cytosol)
   Genes: contig_34_83769_82594

31. 3alpha,7alpha,12alpha,24-tetrahydroxy-5beta-cholestanoyl-CoA:NAD+ oxidoreductase, EC 1.1.1.35
   NAD + 3alpha,7alpha,12alpha,24-Tetrahydroxy-5beta-cholestanoyl-CoA ⇌ H+ + NADH + 3alpha,7alpha,12alpha-Trihydroxy-5beta-24-oxocholestanoyl-CoA  (cytosol)
   Genes: contig_34_81391_80561

32. 3alpha,7alpha,12alpha,24-tetrahydroxy-5beta-cholestanoyl-CoA:NAD+ oxidoreductase, EC 1.1.1.35
   NAD + (24R,25R)-3alpha,7alpha,12alpha,24-Tetrahydroxy-5beta-cholestan-26- oyl-CoA ⇌ H+ + NADH + 3alpha,7alpha,12alpha-Trihydroxy-5beta-24-oxocholestanoyl-CoA  (cytosol)
   Genes: contig_34_81391_80561

33. (3S)-3-Hydroxyacyl-CoA:NAD+ oxidoreductase, EC 1.1.1.35
   NAD + (Hydroxymethylphenyl)succinyl-CoA ⇌ H+ + NADH + Benzoylsuccinyl-CoA  (cytosol)
   Genes: contig_34_81391_80561

34. (S)-3-hydroxyacyl-CoA:NAD+ oxidoreductase, EC 1.1.1.35
   H+ + NADH + 3-Oxoadipyl-CoA → NAD + (3S)-3-Hydroxyadipyl-CoA  (cytosol)
   Genes: contig_34_81391_80561

35. 3-hydroxy-5-methylhex-4-enoyl-CoA:NAD+ oxidoreductase, EC 1.1.1.35
   NAD + 3-Hydroxy-5-methylhex-4-enoyl-CoA ⇌ H+ + NADH + 5-Methyl-3-oxo-4-hexenoyl-CoA  (cytosol)
   Genes: contig_34_81391_80561

36. 3-hydroxyacyl-CoA dehydrogenase (3-oxooctadecanoyl-CoA), EC 1.1.1.35
   NAD + (S)-3-Hydroxyoctadecanoyl-CoA → H+ + NADH + 3-Oxostearoyl-CoA  (cytosol)
   Genes: contig_34_81391_80561

37. 3-ketoacyl-CoA thiolase, EC 2.3.1.9, 2.3.1.16
   CoA + 3-Oxostearoyl-CoA → H+ + Acetyl-CoA + Palmitoyl-CoA  (cytosol)
   Genes: contig_34_83769_82594

38. 3-Hydroxy-2-methylpropanoate:NAD+ oxidoreductase, EC 1.1.1.35
   NAD + (2R)-3-hydroxy-2-methylpropanoate ⇌ H+ + NADH + (2S)-2-methyl-3-oxopropanoate  (cytosol)
   Genes: contig_34_81391_80561